One subsystem of GCA_025148125.1 (dienerlab/2026_strain_course), a genome-scale metabolic model of an organism or community that the file does not name: 5 reactions and 1 gene.

reaction | equation | compartment | EC | gene rule | PMID
GTP 7,8-8,9-dihydrolase | H2O + GTP -> 2 H+ + Formate + 7,8-Dihydroneopterin 3'-triphosphate | cytosol | 3.5.4.16 | CP102267_1_1353 | -
formamidopyrimidine nucleoside triphosphate amidohydrolase | H2O + Formamidopyrimidine nucleoside triphosphate <-> H+ + Formate + 2,5-Diaminopyrimidine nucleoside triphosphate | cytosol | 3.5.4.16 | CP102267_1_1353 | -
2,5-Diaminopyrimidine nucleoside triphosphate mutase | 2,5-Diaminopyrimidine nucleoside triphosphate <-> 2,5-Diamino-6-(5'-triphosphoryl-3',4'-trihydroxy-2'-oxopentyl)- amino-4-oxopyrimidine | cytosol | 3.5.4.16 | CP102267_1_1353 | -
2-Amino-4-hydroxy-6-(erythro-1,2,3-trihydroxypropyl) dihydropteridine triphosphate hydrolase | 2,5-Diamino-6-(5'-triphosphoryl-3',4'-trihydroxy-2'-oxopentyl)- amino-4-oxopyrimidine -> H2O + 7,8-Dihydroneopterin 3'-triphosphate | cytosol | 3.5.4.16 | CP102267_1_1353 | -
GTP 8,9-hydrolase | H2O + GTP -> H+ + Formamidopyrimidine nucleoside triphosphate | cytosol | 3.5.4.16 | CP102267_1_1353 | -

Subsystem: tetrahydromonapterin biosynthesis